Cardiolipin Biosynthesis CL(18:1(9Z)/18:2(9Z,12Z)/20:5(5Z,8Z,11Z,14Z,17Z)/22:5(7Z,10Z,13Z,16Z,19Z)) (SMP0292353)

Organism: Mus musculus
Category: Metabolite Pathway / Metabolic

Description
Cardiolipin (CL) is an important component of the inner mitochondrial membrane where it constitutes about 20% of the total lipid composition. It is essential for the optimal function of numerous enzymes that are involved in mitochondrial energy metabolism (Wikipedia). Cardiolipin biosynthesis occurs mainly in the mitochondria, but there also exists an alternative synthesis route for CDP-diacylglycerol that takes place in the endoplasmic reticulum. This second route may supplement this pathway. All membrane-localized enzymes are coloured dark green in the image. First, dihydroxyacetone phosphate (or glycerone phosphate) from glycolysis is used by the cytosolic enzyme glycerol-3-phosphate dehydrogenase [NAD(+)] to synthesize sn-glycerol 3-phosphate. Second, the mitochondrial outer membrane enzyme glycerol-3-phosphate acyltransferase esterifies an acyl-group to the sn-1 position of sn-glycerol 3-phosphate to form 1-acyl-sn-glycerol 3-phosphate (lysophosphatidic acid or LPA). Third, the enzyme 1-acyl-sn-glycerol-3-phosphate acyltransferase converts LPA into phosphatidic acid (PA or 1,2-diacyl-sn-glycerol 3-phosphate) by esterifying an acyl-group to the sn-2 position of the glycerol backbone. PA is then transferred to the inner mitochondrial membrane to continue cardiolipin synthesis. Fourth, magnesium-dependent phosphatidate cytidylyltransferase catalyzes the conversion of PA into CDP-diacylglycerol. Fifth, CDP-diacylglycerol--glycerol-3-phosphate 3-phosphatidyltransferase synthesizes phosphatidylglycerophosphate (PGP). Sixth, phosphatidylglycerophosphatase and protein-tyrosine phosphatase dephosphorylates PGP to form phosphatidylglycerol (PG). Last, cardiolipin synthase catalyzes the synthesis of cardiolipin by transferring a phosphatidyl group from a second CDP-diacylglycerol to PG. It requires a divalent metal cation cofactor.

Proteins
Glycerol-3-phosphate dehydrogenase [NAD(+)], cytoplasmic (Gpd1, P13707); Glycerol-3-phosphate dehydrogenase [NAD(+)], cytoplasmic (Gpd1, Q5DTS5); 1-Acyl-sn-glycerol-3-phosphate acyltransferase epsilon (Agpat5, Q9D1E8); 1-acyl-sn-glycerol-3-phosphate acyltransferase epsilon (Agpat5, Q8CGN6); Phosphatidate cytidylyltransferase 2 (Cds2, Q99L43); Phosphatidate cytidylyltransferase 2 (Cds2, Q6NSU1); CDP-diacylglycerol--glycerol-3-phosphate 3-phosphatidyltransferase, mitochondrial (Pgs1, Q8BHF7); CDP-diacylglycerol--glycerol-3-phosphate 3-phosphatidyltransferase, mitochondrial (Pgs1, Q8R4R7); Phosphatidylglycerophosphatase and protein-tyrosine phosphatase 1 (Ptpmt1, Q66GT5); Phosphatidylglycerophosphatase and protein-tyrosine phosphatase 1 (Ptpmt1, Q9D622); Glycerol-3-phosphate acyltransferase; Cardiolipin synthase

Genes in the diagram
Gpam, Crls1

Metabolites
CDP-DG(18:1(9Z)/18:2(9Z,12Z)); Coenzyme A; Cytidine monophosphate; Cytidine triphosphate; Dihydroxyacetone phosphate; Glycerol 3-phosphate; Hydrogen Ion; Linoleoyl-CoA; LysoPA(18:1(9Z)/0:0); NAD; NADH; Oleoyl-CoA; PA(18:1(9Z)/18:2(9Z,12Z)); PG(16:0/16:0); PGP(18:1(9Z)/18:2(9Z,12Z)); Phosphate; Pyrophosphate; Water

Reactions among these elements
1. Dihydroxyacetone phosphate + NADH => Glycerol 3-phosphate + NAD; enzyme: Glycerol-3-phosphate dehydrogenase [NAD(+)], cytoplasmic (Gpd1)
2. Oleoyl-CoA + Glycerol 3-phosphate => Coenzyme A + LysoPA(18:1(9Z)/0:0); enzyme: Glycerol-3-phosphate acyltransferase (Gpam), glycerol-3-phosphate acyltransferase
3. LysoPA(18:1(9Z)/0:0) + Linoleoyl-CoA => PA(18:1(9Z)/18:2(9Z,12Z)) + Coenzyme A; enzyme: 1-Acyl-sn-glycerol-3-phosphate acyltransferase epsilon (Agpat5)
4. Cytidine triphosphate + PA(18:1(9Z)/18:2(9Z,12Z)) => Pyrophosphate + CDP-DG(18:1(9Z)/18:2(9Z,12Z)); enzyme: Phosphatidate cytidylyltransferase 2 (Cds2)
5. CDP-DG(18:1(9Z)/18:2(9Z,12Z)) + Glycerol 3-phosphate => PGP(18:1(9Z)/18:2(9Z,12Z)) + Cytidine monophosphate; enzyme: CDP-diacylglycerol--glycerol-3-phosphate 3-phosphatidyltransferase, mitochondrial (Pgs1)

References
PMID 3027100, PMID 3755721, PMID 3015943, PMID 1721057, PMID 16682971, PMID 16141072